UMP biosynthesis II in Streptococcus gordonii str. Challis substr. CH1
Subsystem of Generated by homology with MetaCyc database (JunGeng/Microbiota-D3), a genome-scale metabolic model of Streptococcus gordonii str. Challis substr. CH1. It holds 6 reactions and 7 genes.

1. dihydroorotase;dihydrooratase, EC 3.5.2.3
   (S)-dihydroorotate + H2O <=> N-carbamoyl-L-aspartate + H+  (system)
   Genes: WP_012000644.1

2. aspartate carbamoyltransferase;aspartate transcarbamylase, EC 2.1.3.2
   carbamoyl phosphate + L-aspartate <=> N-carbamoyl-L-aspartate + H+ + phosphate  (system)
   Genes: WP_012000520.1

3. dihydroorotate dehydrogenase, EC 1.3.98.1
   (S)-dihydroorotate + fumarate => orotate + succinate  (system)
   Genes: WP_011999807.1

4. orotate phosphoribosyltransferase, EC 2.4.2.10
   orotidine 5'-phosphate + diphosphate <=> orotate + 5-phospho-alpha-D-ribose 1-diphosphate  (system)
   Genes: WP_012000648.1

5. carbamoyl phosphate synthase;carbamoyl-phosphate synthetase;carbamoyl phosphate synthetase;glutamine-dependent carbamoyl-phosphate synthase;carbamoyl-phosphate synthase (glutamine-hydrolysing), EC 6.3.5.5
   2 ATP + L-glutamine + hydrogencarbonate + H2O => 2 ADP + carbamoyl phosphate + L-glutamate + 2 H+ + phosphate  (system)
   Genes: WP_012000514.1 or WP_012000515.1

6. orotidine-5'-phosphate decarboxylase;orotidine 5'-phosphate decarboxylase, EC 4.1.1.23
   orotidine 5'-phosphate + H+ => CO2 + UMP  (system)
   Genes: WP_012000649.1

Genes: WP_012000644.1, WP_011999807.1, WP_012000520.1, WP_012000514.1, WP_012000515.1, WP_012000649.1, WP_012000648.1